pyridoxal 5'-phosphate salvage I in an organism or community that the file does not name
Subsystem of bin_005 (David-Lee86/min-com-choc), a genome-scale metabolic model of an organism or community that the file does not name. It holds 6 reactions and 1 gene.

- ATP + pyridoxine → H+ + ADP + pyridoxine 5'-phosphate in the cytosol. ATP:pyridoxal 5'-phosphotransferase, encoded by bin_005_contig6_212541_213344_+.
- dioxygen + pyridoxine 5'-phosphate → hydrogen peroxide + pyridoxal 5'-phosphate in the cytosol. Pyridoxine 5-phosphate:oxygen oxidoreductase (deaminating), no gene assigned.
- NADP+ + pyridoxine ⇌ H+ + NADPH + pyridoxal in the cytosol. Pyridoxine:NADP+ 4-oxidoreductase, no gene assigned.
- pyridoxal + ATP → pyridoxal 5'-phosphate + H+ + ADP in the cytosol. ATP:pyridoxal 5'-phosphotransferase, encoded by bin_005_contig6_212541_213344_+.
- ATP + pyridoxamine → H+ + ADP + pyridoxamine 5'-phosphate in the cytosol. ATP:pyridoxal 5'-phosphotransferase, encoded by bin_005_contig6_212541_213344_+.
- dioxygen + H2O + pyridoxamine 5'-phosphate → ammonium + hydrogen peroxide + pyridoxal 5'-phosphate in the cytosol. Pyridoxamine-5'-phosphate:oxygen oxidoreductase (deaminating), no gene assigned.